One subsystem of AGORA2 Escherichia coli 99 1753, a genome-scale metabolic model of Escherichia coli 99 1753, version 2.01: 1141 reactions (part 5 of 6).

- D-Mannitol [periplasm] + Phosphoenolpyruvate [cytosol] → D-Mannitol 1-phosphate [cytosol] + Pyruvate [cytosol]. mannitol transport via PEP:Pyr PTS, periplasmatic, no gene assigned.
- 3-(n-Morpholino)Propanesulfonic Acid [extracellular space] ⇌ 3-(n-Morpholino)Propanesulfonic Acid [periplasm]. 3-(n-Morpholino)Propanesulfonic Acid diffusion extracellular to periplasm, no gene assigned.
- ATP [cytosol] + H2O [cytosol] + 3-(n-Morpholino)Propanesulfonic Acid [periplasm] → ADP [cytosol] + H+ [cytosol] + 3-(n-Morpholino)Propanesulfonic Acid [cytosol] + phosphate [cytosol]. MOPS transport via ABC system, periplasmatic, no gene assigned.
- Menaquinone 7 [cytosol] → Menaquinone 7 [periplasm]. Menaquinone 7 secretion, periplasmatic, no gene assigned.
- Menaquinone 7 [extracellular space] ⇌ Menaquinone 7 [periplasm]. Menaquinone 7 diffusion extracellular to periplasm, no gene assigned.
- Morphine 3-Glucuronide [extracellular space] ⇌ Morphine 3-Glucuronide [periplasm]. Morphine 3-Glucuronide diffusion extracellular to periplasm, no gene assigned.
- H+ [periplasm] + Morphine 3-Glucuronide [periplasm] → H+ [cytosol] + Morphine 3-Glucuronide [cytosol]. Glucuronate transport in via proton symport Morphine 3-Glucuronide, periplasmatic, no gene assigned.
- Morphine 6-Glucuronide [extracellular space] ⇌ Morphine 6-Glucuronide [periplasm]. Morphine 6-Glucuronide diffusion extracellular to periplasm, no gene assigned.
- H+ [periplasm] + Morphine 6-Glucuronide [periplasm] → H+ [cytosol] + Morphine 6-Glucuronide [cytosol]. Glucuronate transport in via proton symport Morphine 6-Glucuronide, periplasmatic, no gene assigned.
- Morphine [cytosol] → Morphine [periplasm]. beta-glucuronidase reaction product export Morphine, periplasmatic, no gene assigned.
- Morphine [extracellular space] ⇌ Morphine [periplasm]. Morphine diffusion extracellular to periplasm, no gene assigned.
- methanesulfonate [extracellular space] ⇌ methanesulfonate [periplasm]. methanesulfonate diffusion extracellular to periplasm, no gene assigned.
- ATP [cytosol] + H2O [cytosol] + methanesulfonate [periplasm] → ADP [cytosol] + H+ [cytosol] + methanesulfonate [cytosol] + phosphate [cytosol]. methanesulfonate transport via ABC system (periplasm), periplasmatic, no gene assigned.
- 5-Methyltetrahydrofolate [cytosol] → 5-Methyltetrahydrofolate [periplasm]. Transport of Thf, Extracellular , periplasmatic, no gene assigned.
- Metronidazole Beta-D-Glucuronide [extracellular space] ⇌ Metronidazole Beta-D-Glucuronide [periplasm]. Metronidazole Beta-D-Glucuronide diffusion extracellular to periplasm, no gene assigned.
- H+ [periplasm] + Metronidazole Beta-D-Glucuronide [periplasm] → H+ [cytosol] + Metronidazole Beta-D-Glucuronide [cytosol]. Glucuronate transport in via proton symport Metronidazole Beta-D-Glucuronide, periplasmatic, no gene assigned.
- Metronidazole [cytosol] → Metronidazole [periplasm]. beta-glucuronidase reaction product export Metronidazole, periplasmatic, no gene assigned.
- Metronidazole [extracellular space] ⇌ Metronidazole [periplasm]. Metronidazole diffusion extracellular to periplasm, no gene assigned.
- Sodium [extracellular space] ⇌ Sodium [periplasm]. Sodium diffusion extracellular to periplasm, no gene assigned.
- H+ [cytosol] + Nicotinate [cytosol] ⇌ H+ [periplasm] + Nicotinate [periplasm]. Nicotinic acid transport by proton symport reversible, periplasmatic, no gene assigned.
- Nicotinate [extracellular space] ⇌ Nicotinate [periplasm]. Nicotinate diffusion extracellular to periplasm, no gene assigned.
- H+ [periplasm] + Sodium [cytosol] ⇌ H+ [cytosol] + Sodium [periplasm]. Sodium Proton Antiporter (H:Na Is 1:1), periplasmatic, no gene assigned.
- H+ [cytosol] + Nicotinamide [cytosol] ⇌ H+ [periplasm] + Nicotinamide [periplasm]. Nicotinamide transport by proton symport reversible, periplasmatic, no gene assigned.
- Nicotinamide [extracellular space] ⇌ Nicotinamide [periplasm]. Nicotinamide diffusion extracellular to periplasm, no gene assigned.
- Nitrosochloramphenicol [extracellular space] ⇌ Nitrosochloramphenicol [periplasm]. Nitrosochloramphenicol diffusion extracellular to periplasm, no gene assigned.
- Ammonium [periplasm] ⇌ Ammonium [cytosol]. Transport of Ammonium ion, periplasmatic, no gene assigned.
- Ammonium [extracellular space] ⇌ Ammonium [periplasm]. Ammonium diffusion extracellular to periplasm, no gene assigned.
- NMN [extracellular space] ⇌ NMN [periplasm]. NMN diffusion extracellular to periplasm, no gene assigned.
- NMN [periplasm] → NMN [cytosol]. NMN permease, periplasmatic, no gene assigned.
- Nitrite [extracellular space] ⇌ Nitrite [periplasm]. Nitrite diffusion extracellular to periplasm, no gene assigned.
- H+ [periplasm] + Nitrite [periplasm] → H+ [cytosol] + Nitrite [cytosol]. nitrite transport in via proton symport, irreversible, periplasmatic, no gene assigned.
- Nitrite [cytosol] + Nitrate [periplasm] → Nitrite [periplasm] + Nitrate [cytosol]. nitrate transport in via nitrite antiport, periplasmatic, no gene assigned.
- Nitrate [extracellular space] ⇌ Nitrate [periplasm]. Nitrate diffusion extracellular to periplasm, no gene assigned.
- ATP [cytosol] + H2O [cytosol] + Nitrate [periplasm] → ADP [cytosol] + H+ [cytosol] + Nitrate [cytosol] + phosphate [cytosol]. nitrate transport via ABC system, periplasmatic (EC 3.6.3.26), no gene assigned.
- H+ [periplasm] + Nitrate [periplasm] → H+ [cytosol] + Nitrate [cytosol]. nitrate transport in via proton symport, periplasmatic, no gene assigned.
- Nisoldipine (M5) Glucuronide [extracellular space] ⇌ Nisoldipine (M5) Glucuronide [periplasm]. Nisoldipine (M5) Glucuronide diffusion extracellular to periplasm, no gene assigned.
- H+ [periplasm] + Nisoldipine (M5) Glucuronide [periplasm] → H+ [cytosol] + Nisoldipine (M5) Glucuronide [cytosol]. Glucuronate transport in via proton symport Nisoldipine (M5) Glucuronide, periplasmatic, no gene assigned.
- Nisoldipine (M5) [cytosol] → Nisoldipine (M5) [periplasm]. beta-glucuronidase reaction product export Nisoldipine (M5), periplasmatic, no gene assigned.
- Nisoldipine (M5) [extracellular space] ⇌ Nisoldipine (M5) [periplasm]. Nisoldipine (M5) diffusion extracellular to periplasm, no gene assigned.
- Norverapamil Glucuronide [extracellular space] ⇌ Norverapamil Glucuronide [periplasm]. Norverapamil Glucuronide diffusion extracellular to periplasm, no gene assigned.
- H+ [periplasm] + Norverapamil Glucuronide [periplasm] → H+ [cytosol] + Norverapamil Glucuronide [cytosol]. Glucuronate transport in via proton symport Norverapamil Glucuronide, periplasmatic, no gene assigned.
- Norverapamil [extracellular space] ⇌ Norverapamil [periplasm]. Norverapamil diffusion extracellular to periplasm, no gene assigned.
- Nitrazepam, Benzalin, Neozepam [extracellular space] ⇌ Nitrazepam, Benzalin, Neozepam [periplasm]. Nitrazepam, Benzalin, Neozepam diffusion extracellular to periplasm, no gene assigned.
- N-Hydroxylated Phenacetin Glucuronide [extracellular space] ⇌ N-Hydroxylated Phenacetin Glucuronide [periplasm]. N-Hydroxylated Phenacetin Glucuronide diffusion extracellular to periplasm, no gene assigned.
- N-Hydroxylated Phenacetin Glucuronide [periplasm] + H+ [periplasm] → N-Hydroxylated Phenacetin Glucuronide [cytosol] + H+ [cytosol]. Glucuronate transport in via proton symport N-Hydroxylated Phenacetin Glucuronide, periplasmatic, no gene assigned.
- N-Hydroxylated Phenacetin [cytosol] → N-Hydroxylated Phenacetin [periplasm]. beta-glucuronidase reaction product export N-Hydroxylated Phenacetin, periplasmatic, no gene assigned.
- N-Hydroxylated Phenacetin [extracellular space] ⇌ N-Hydroxylated Phenacetin [periplasm]. N-Hydroxylated Phenacetin diffusion extracellular to periplasm, no gene assigned.
- O2 [periplasm] → O2 [cytosol]. O2 transport in via diffusion, periplasmatic, no gene assigned.
- O2 [extracellular space] ⇌ O2 [periplasm]. O2 diffusion extracellular to periplasm, no gene assigned.
- octadecanoate (n-C18:0) [extracellular space] ⇌ octadecanoate (n-C18:0) [periplasm]. octadecanoate (n-C18:0) diffusion extracellular to periplasm, no gene assigned.
- H+ [periplasm] + octadecanoate (n-C18:0) [periplasm] → H+ [cytosol] + octadecanoate (n-C18:0) [cytosol]. Octadecanoate transport via proton symport, periplasmatic, no gene assigned.
- O-Desmethylepigalantamine Glucuronide [extracellular space] ⇌ O-Desmethylepigalantamine Glucuronide [periplasm]. O-Desmethylepigalantamine Glucuronide diffusion extracellular to periplasm, no gene assigned.
- H+ [periplasm] + O-Desmethylepigalantamine Glucuronide [periplasm] → H+ [cytosol] + O-Desmethylepigalantamine Glucuronide [cytosol]. Glucuronate transport in via proton symport O-Desmethylepigalantamine Glucuronide, periplasmatic, no gene assigned.
- O-Desmethylepigalantamine [cytosol] → O-Desmethylepigalantamine [periplasm]. beta-glucuronidase reaction product export O-Desmethylepigalantamine, periplasmatic, no gene assigned.
- O-Desmethylepigalantamine [extracellular space] ⇌ O-Desmethylepigalantamine [periplasm]. O-Desmethylepigalantamine diffusion extracellular to periplasm, no gene assigned.
- O-Desmethylgalantamine Glucuronide [extracellular space] ⇌ O-Desmethylgalantamine Glucuronide [periplasm]. O-Desmethylgalantamine Glucuronide diffusion extracellular to periplasm, no gene assigned.
- H+ [periplasm] + O-Desmethylgalantamine Glucuronide [periplasm] → H+ [cytosol] + O-Desmethylgalantamine Glucuronide [cytosol]. Glucuronate transport in via proton symport O-Desmethylgalantamine Glucuronide, periplasmatic, no gene assigned.
- O-Desmethylgalantamine [cytosol] → O-Desmethylgalantamine [periplasm]. beta-glucuronidase reaction product export O-Desmethylgalantamine, periplasmatic, no gene assigned.
- O-Desmethylgalantamine [extracellular space] ⇌ O-Desmethylgalantamine [periplasm]. O-Desmethylgalantamine diffusion extracellular to periplasm, no gene assigned.
- Etravarine Monohydroxylated Glucuronide (M7) [extracellular space] ⇌ Etravarine Monohydroxylated Glucuronide (M7) [periplasm]. Etravarine Monohydroxylated Glucuronide (M7) diffusion extracellular to periplasm, no gene assigned.
- H+ [periplasm] + Etravarine Monohydroxylated Glucuronide (M7) [periplasm] → H+ [cytosol] + Etravarine Monohydroxylated Glucuronide (M7) [cytosol]. Glucuronate transport in via proton symport Etravarine Monohydroxylated Glucuronide (M7), periplasmatic, no gene assigned.
- Etravarine Monohydroxylated (M1, M2, M3) [cytosol] → Etravarine Monohydroxylated (M1, M2, M3) [periplasm]. beta-glucuronidase reaction product export Etravarine Monohydroxylated (M1  M2  M3), periplasmatic, no gene assigned.
- Etravarine Monohydroxylated (M1, M2, M3) [extracellular space] ⇌ Etravarine Monohydroxylated (M1, M2, M3) [periplasm]. Etravarine Monohydroxylated (M1, M2, M3) diffusion extracellular to periplasm, no gene assigned.
- Phenobarbital O-Glucuronide [extracellular space] ⇌ Phenobarbital O-Glucuronide [periplasm]. Phenobarbital O-Glucuronide diffusion extracellular to periplasm, no gene assigned.
- H+ [periplasm] + Phenobarbital O-Glucuronide [periplasm] → H+ [cytosol] + Phenobarbital O-Glucuronide [cytosol]. Glucuronate transport in via proton symport Phenobarbital O-Glucuronide, periplasmatic, no gene assigned.
- P-Hydroxyphenobarbital [cytosol] → P-Hydroxyphenobarbital [periplasm]. beta-glucuronidase reaction product export P-Hydroxyphenobarbital, periplasmatic, no gene assigned.
- P-Hydroxyphenobarbital [extracellular space] ⇌ P-Hydroxyphenobarbital [periplasm]. P-Hydroxyphenobarbital diffusion extracellular to periplasm, no gene assigned.
- oxalate(2-) [cytosol] → oxalate(2-) [periplasm]. Oxalate secretion by diffusion, periplasmatic, no gene assigned.
- oxalate(2-) [extracellular space] ⇌ oxalate(2-) [periplasm]. oxalate(2-) diffusion extracellular to periplasm, no gene assigned.
- phenylacetate [extracellular space] ⇌ phenylacetate [periplasm]. phenylacetate diffusion extracellular to periplasm, no gene assigned.
- H+ [periplasm] + phenylacetate [periplasm] ⇌ H+ [cytosol] + phenylacetate [cytosol]. phenylacetate transport in via proton symporter, periplasmatic, no gene assigned.
- Lead [extracellular space] ⇌ Lead [periplasm]. Lead diffusion extracellular to periplasm, no gene assigned.
- ATP [cytosol] + H2O [cytosol] + Lead [cytosol] → ADP [cytosol] + H+ [cytosol] + Lead [periplasm] + phosphate [cytosol]. Lead (Pb+2) ABC transporter, periplasmatic, no gene assigned.
- p-Cresol [extracellular space] ⇌ p-Cresol [periplasm]. p-Cresol diffusion extracellular to periplasm, no gene assigned.
- H+ [periplasm] + p-Cresol [periplasm] ⇌ H+ [cytosol] + p-Cresol [cytosol]. p-cresol transport via proton symport, periplasmatic, no gene assigned.
- Protoheme [extracellular space] ⇌ Protoheme [periplasm]. Protoheme diffusion extracellular to periplasm, no gene assigned.
- ATP [cytosol] + H2O [cytosol] + Protoheme [periplasm] → ADP [cytosol] + H+ [cytosol] + Protoheme [cytosol] + phosphate [cytosol]. Heme transport via ABC system, periplasmatic, no gene assigned.
- L-phenylalanine [extracellular space] ⇌ L-phenylalanine [periplasm]. L-phenylalanine diffusion extracellular to periplasm, no gene assigned.
- H+ [periplasm] + L-phenylalanine [periplasm] → H+ [cytosol] + L-phenylalanine [cytosol]. L-phenylalanine transport via proton symport, periplasmatic, no gene assigned.
- L-phenylalanine [periplasm] ⇌ L-phenylalanine [cytosol]. Transport of L-Phenylalanine  via Diffusion, periplasmatic, no gene assigned.
- 3-(3-Hydroxyphenyl)Propionate Glucuronide [extracellular space] ⇌ 3-(3-Hydroxyphenyl)Propionate Glucuronide [periplasm]. 3-(3-Hydroxyphenyl)Propionate Glucuronide diffusion extracellular to periplasm, no gene assigned.
- H+ [periplasm] + 3-(3-Hydroxyphenyl)Propionate Glucuronide [periplasm] → H+ [cytosol] + 3-(3-Hydroxyphenyl)Propionate Glucuronide [cytosol]. Glucuronate transport in via proton symport 3-(3-Hydroxyphenyl)Propionate Glucuronide, periplasmatic, no gene assigned.
- p-hydroxyphenylpropionic acid [cytosol] → p-hydroxyphenylpropionic acid [periplasm]. beta-glucuronidase reaction product export 3-(3-hydroxyphenyl)propionate, periplasmatic, no gene assigned.
- p-hydroxyphenylpropionic acid [extracellular space] ⇌ p-hydroxyphenylpropionic acid [periplasm]. p-hydroxyphenylpropionic acid diffusion extracellular to periplasm, no gene assigned.
- Phenacetin Glucuronide [extracellular space] ⇌ Phenacetin Glucuronide [periplasm]. Phenacetin Glucuronide diffusion extracellular to periplasm, no gene assigned.
- H+ [periplasm] + Phenacetin Glucuronide [periplasm] → H+ [cytosol] + Phenacetin Glucuronide [cytosol]. Glucuronate transport in via proton symport Phenacetin Glucuronide, periplasmatic, no gene assigned.
- Pimelate [extracellular space] ⇌ Pimelate [periplasm]. Pimelate diffusion extracellular to periplasm, no gene assigned.
- Pimelate [periplasm] ⇌ Pimelate [cytosol]. pimelate transport via diffusion, reversible, periplasmatic, no gene assigned.
- ATP [cytosol] + H2O [cytosol] + phosphate [periplasm] → ADP [cytosol] + H+ [cytosol] + 2 phosphate [cytosol]. phosphate transport via ABC system, periplasmatic, no gene assigned.
- H+ [periplasm] + phosphate [periplasm] → H+ [cytosol] + phosphate [cytosol]. PIt6b irreversible, periplasmatic, no gene assigned.
- 3 Sodium [periplasm] + phosphate [periplasm] → 3 Sodium [cytosol] + phosphate [cytosol]. PIt7ir, periplasmatic, no gene assigned.
- phosphate [extracellular space] ⇌ phosphate [periplasm]. hydrogenphosphate diffusion extracellular to periplasm, no gene assigned.
- (R)-Pantothenate [extracellular space] ⇌ (R)-Pantothenate [periplasm]. (R)-Pantothenate diffusion extracellular to periplasm, no gene assigned.
- Sodium [periplasm] + (R)-Pantothenate [periplasm] → Sodium [cytosol] + (R)-Pantothenate [cytosol]. Pantothenate sodium symporter, periplasmatic, no gene assigned.
- H+ [cytosol] + Propionate [cytosol] ⇌ H+ [periplasm] + Propionate [periplasm]. Propionate transport via proton symport reversible, periplasmatic, no gene assigned.
- Propionate [extracellular space] ⇌ Propionate [periplasm]. propionate diffusion extracellular to periplasm, no gene assigned.
- Diphosphate [cytosol] → Diphosphate [periplasm]. Diphosphate exporter, periplasmatic, no gene assigned.
- Diphosphate [extracellular space] ⇌ Diphosphate [periplasm]. Diphosphate diffusion extracellular to periplasm, no gene assigned.
- Phenylpropanoate [extracellular space] ⇌ Phenylpropanoate [periplasm]. Phenylpropanoate diffusion extracellular to periplasm, no gene assigned.
- H+ [periplasm] + Phenylpropanoate [periplasm] ⇌ H+ [cytosol] + Phenylpropanoate [cytosol]. 3-phenylpropionate transport via proton symport, reversible, periplasmatic, no gene assigned.
- Probenecid Acyl Beta-D-Glucuronide [extracellular space] ⇌ Probenecid Acyl Beta-D-Glucuronide [periplasm]. Probenecid Acyl Beta-D-Glucuronide diffusion extracellular to periplasm, no gene assigned.
- H+ [periplasm] + Probenecid Acyl Beta-D-Glucuronide [periplasm] → H+ [cytosol] + Probenecid Acyl Beta-D-Glucuronide [cytosol]. Glucuronate transport in via proton symport Probenecid Acyl Beta-D-Glucuronide, periplasmatic, no gene assigned.
- Probenecid [cytosol] → Probenecid [periplasm]. beta-glucuronidase reaction product export Probenecid, periplasmatic, no gene assigned.
- Probenecid [extracellular space] ⇌ Probenecid [periplasm]. Probenecid diffusion extracellular to periplasm, no gene assigned.
- Prontosil Glucuronide [extracellular space] ⇌ Prontosil Glucuronide [periplasm]. Prontosil Glucuronide diffusion extracellular to periplasm, no gene assigned.
- H+ [periplasm] + Prontosil Glucuronide [periplasm] → H+ [cytosol] + Prontosil Glucuronide [cytosol]. Glucuronate transport in via proton symport Prontosil Glucuronide, periplasmatic, no gene assigned.
- Prontosil [cytosol] → Prontosil [periplasm]. beta-glucuronidase reaction product export Prontosil, periplasmatic, no gene assigned.
- Prontosil [extracellular space] ⇌ Prontosil [periplasm]. Prontosil diffusion extracellular to periplasm, no gene assigned.
- Propranolol Glucuronide [extracellular space] ⇌ Propranolol Glucuronide [periplasm]. Propranolol Glucuronide diffusion extracellular to periplasm, no gene assigned.
- H+ [periplasm] + Propranolol Glucuronide [periplasm] → H+ [cytosol] + Propranolol Glucuronide [cytosol]. Glucuronate transport in via proton symport Propranolol Glucuronide, periplasmatic, no gene assigned.
- Propranolol [cytosol] → Propranolol [periplasm]. beta-glucuronidase reaction product export Propranolol, periplasmatic, no gene assigned.
- Propranolol [extracellular space] ⇌ Propranolol [periplasm]. Propranolol diffusion extracellular to periplasm, no gene assigned.
- L-proline [extracellular space] ⇌ L-proline [periplasm]. L-proline diffusion extracellular to periplasm, no gene assigned.
- L-proline [periplasm] ⇌ L-proline [cytosol]. Transport of Proline via Pat4, periplasmatic, no gene assigned.
- ATP [cytosol] + H2O [cytosol] + L-proline [periplasm] → ADP [cytosol] + H+ [cytosol] + phosphate [cytosol] + L-proline [cytosol]. L-proline transport via ABC system, periplasmatic, no gene assigned.
- H+ [periplasm] + L-proline [periplasm] → H+ [cytosol] + L-proline [cytosol]. L proline transport in via proton symport, periplasmatic, no gene assigned.
- Sodium [periplasm] + L-proline [periplasm] → Sodium [cytosol] + L-proline [cytosol]. Na+/Proline-L Symporter, periplasmatic, no gene assigned.
- Paroxetine Mii Glucuronide [extracellular space] ⇌ Paroxetine Mii Glucuronide [periplasm]. Paroxetine Mii Glucuronide diffusion extracellular to periplasm, no gene assigned.
- H+ [periplasm] + Paroxetine Mii Glucuronide [periplasm] → H+ [cytosol] + Paroxetine Mii Glucuronide [cytosol]. Glucuronate transport in via proton symport Paroxetine Mii Glucuronide, periplasmatic, no gene assigned.
- Paroxetine Mii [cytosol] → Paroxetine Mii [periplasm]. beta-glucuronidase reaction product export Paroxetine Mii, periplasmatic, no gene assigned.
- Paroxetine Mii [extracellular space] ⇌ Paroxetine Mii [periplasm]. Paroxetine Mii diffusion extracellular to periplasm, no gene assigned.
- Paroxetine Mi Glucuronide [extracellular space] ⇌ Paroxetine Mi Glucuronide [periplasm]. Paroxetine Mi Glucuronide diffusion extracellular to periplasm, no gene assigned.
- H+ [periplasm] + Paroxetine Mi Glucuronide [periplasm] → H+ [cytosol] + Paroxetine Mi Glucuronide [cytosol]. Glucuronate transport in via proton symport Paroxetine Mi Glucuronide, periplasmatic, no gene assigned.
- Paroxetine Mi [cytosol] → Paroxetine Mi [periplasm]. beta-glucuronidase reaction product export Paroxetine Mi, periplasmatic, no gene assigned.
- Paroxetine Mi [extracellular space] ⇌ Paroxetine Mi [periplasm]. Paroxetine Mi diffusion extracellular to periplasm, no gene assigned.
- pitavastatin-glucuronide [extracellular space] ⇌ pitavastatin-glucuronide [periplasm]. pitavastatin-glucuronide diffusion extracellular to periplasm, no gene assigned.
- H+ [periplasm] + pitavastatin-glucuronide [periplasm] → H+ [cytosol] + pitavastatin-glucuronide [cytosol]. Glucuronate transport in via proton symport pitavastatin-glucuronide, periplasmatic, no gene assigned.
- pitavastatin [cytosol] → pitavastatin [periplasm]. beta-glucuronidase reaction product export pitavastatin, periplasmatic, no gene assigned.
- pitavastatin [extracellular space] ⇌ pitavastatin [periplasm]. pitavastatin diffusion extracellular to periplasm, no gene assigned.
- pravastatin glucuronide [extracellular space] ⇌ pravastatin glucuronide [periplasm]. pravastatin glucuronide diffusion extracellular to periplasm, no gene assigned.
- H+ [periplasm] + pravastatin glucuronide [periplasm] → H+ [cytosol] + pravastatin glucuronide [cytosol]. Glucuronate transport in via proton symport pravastatin glucuronide, periplasmatic, no gene assigned.
- pravastatin [cytosol] → pravastatin [periplasm]. beta-glucuronidase reaction product export pravastatin, periplasmatic, no gene assigned.
- pravastatin [extracellular space] ⇌ pravastatin [periplasm]. pravastatin diffusion extracellular to periplasm, no gene assigned.
- Pyridoxamine [extracellular space] ⇌ Pyridoxamine [periplasm]. Pyridoxamine diffusion extracellular to periplasm, no gene assigned.
- ATP [cytosol] + H2O [cytosol] + Pyridoxamine [periplasm] → ADP [cytosol] + H+ [cytosol] + phosphate [cytosol] + Pyridoxamine [cytosol]. Pyridoxamine transport via ECF transporter, periplasmatic, no gene assigned.
- Pyridoxine [extracellular space] ⇌ Pyridoxine [periplasm]. Pyridoxine diffusion extracellular to periplasm, no gene assigned.
- ATP [cytosol] + H2O [cytosol] + Pyridoxine [periplasm] → ADP [cytosol] + H+ [cytosol] + phosphate [cytosol] + Pyridoxine [cytosol]. Pyridoxine transport via ECF transporter, periplasmatic, no gene assigned.
- Pyridoxal [extracellular space] ⇌ Pyridoxal [periplasm]. Pyridoxal diffusion extracellular to periplasm, no gene assigned.
- ATP [cytosol] + H2O [cytosol] + Pyridoxal [periplasm] → ADP [cytosol] + H+ [cytosol] + phosphate [cytosol] + Pyridoxal [cytosol]. Pyridoxal transport via ECF transporter, periplasmatic, no gene assigned.
- Lactam N-Glucuronide Of R406 [extracellular space] ⇌ Lactam N-Glucuronide Of R406 [periplasm]. Lactam N-Glucuronide Of R406 diffusion extracellular to periplasm, no gene assigned.
- H+ [periplasm] + Lactam N-Glucuronide Of R406 [periplasm] → H+ [cytosol] + Lactam N-Glucuronide Of R406 [cytosol]. Glucuronate transport in via proton symport Lactam N-Glucuronide Of R406, periplasmatic, no gene assigned.
- R406 [cytosol] → R406 [periplasm]. beta-glucuronidase reaction product export R406, periplasmatic, no gene assigned.
- R406 [extracellular space] ⇌ R406 [periplasm]. R406 diffusion extracellular to periplasm, no gene assigned.
- Glucuronide R529 [extracellular space] ⇌ Glucuronide R529 [periplasm]. Glucuronide R529 diffusion extracellular to periplasm, no gene assigned.
- H+ [periplasm] + Glucuronide R529 [periplasm] → H+ [cytosol] + Glucuronide R529 [cytosol]. Glucuronate transport in via proton symport Glucuronide R529, periplasmatic, no gene assigned.
- R529 [cytosol] → R529 [periplasm]. beta-glucuronidase reaction product export R529, periplasmatic, no gene assigned.
- R529 [extracellular space] ⇌ R529 [periplasm]. R529 diffusion extracellular to periplasm, no gene assigned.
- R788 (Fostamatinib) [extracellular space] ⇌ R788 (Fostamatinib) [periplasm]. R788 (Fostamatinib) diffusion extracellular to periplasm, no gene assigned.
- regorafenib-N-ß-glucuronide [extracellular space] ⇌ regorafenib-N-ß-glucuronide [periplasm]. regorafenib-N-?î?Ö-glucuronide diffusion extracellular to periplasm, no gene assigned.
- H+ [periplasm] + regorafenib-N-ß-glucuronide [periplasm] → H+ [cytosol] + regorafenib-N-ß-glucuronide [cytosol]. Glucuronate transport in via proton symport regorafenib-glucuronide, periplasmatic, no gene assigned.
- Regorafenib [cytosol] → Regorafenib [periplasm]. beta-glucuronidase reaction product export regorafenib, periplasmatic, no gene assigned.
- Regorafenib [extracellular space] ⇌ Regorafenib [periplasm]. Regorafenib diffusion extracellular to periplasm, no gene assigned.
- Repaglinide Acyl-Beta-D-Glucuronide [extracellular space] ⇌ Repaglinide Acyl-Beta-D-Glucuronide [periplasm]. Repaglinide Acyl-Beta-D-Glucuronide diffusion extracellular to periplasm, no gene assigned.
- H+ [periplasm] + Repaglinide Acyl-Beta-D-Glucuronide [periplasm] → H+ [cytosol] + Repaglinide Acyl-Beta-D-Glucuronide [cytosol]. Glucuronate transport in via proton symport Repaglinide Acyl-Beta-D-Glucuronide, periplasmatic, no gene assigned.
- Repaglinide [cytosol] → Repaglinide [periplasm]. beta-glucuronidase reaction product export Repaglinide, periplasmatic, no gene assigned.
- Repaglinide [extracellular space] ⇌ Repaglinide [periplasm]. Repaglinide diffusion extracellular to periplasm, no gene assigned.
- Riboflavin [extracellular space] ⇌ Riboflavin [periplasm]. Riboflavin diffusion extracellular to periplasm, no gene assigned.
- H+ [periplasm] + Riboflavin [periplasm] ⇌ H+ [cytosol] + Riboflavin [cytosol]. riboflavin transport in via proton symport reversible, periplasmatic, no gene assigned.
- D-ribose [extracellular space] ⇌ D-ribose [periplasm]. D-ribose diffusion extracellular to periplasm, no gene assigned.
- ATP [cytosol] + H2O [cytosol] + D-ribose [periplasm] → ADP [cytosol] + H+ [cytosol] + phosphate [cytosol] + D-ribose [cytosol]. D-ribose transport via ABC system, periplasmatic (EC 3.6.3.17), no gene assigned.
- ATP [cytosol] + H2O [cytosol] + D-ribose [cytosol] → ADP [cytosol] + H+ [cytosol] + phosphate [cytosol] + D-ribose [periplasm]. D-ribose transport out via ABC system, periplasmatic, no gene assigned.
- SKF 104557 Carbamyl Glucuronide [extracellular space] ⇌ SKF 104557 Carbamyl Glucuronide [periplasm]. SKF 104557 Carbamyl Glucuronide diffusion extracellular to periplasm, no gene assigned.
- H+ [periplasm] + SKF 104557 Carbamyl Glucuronide [periplasm] → H+ [cytosol] + SKF 104557 Carbamyl Glucuronide [cytosol]. Glucuronate transport in via proton symport SKF 104557 Carbamyl Glucuronide, periplasmatic, no gene assigned.
- SKF 104557 (N-Despropyl Ropinirole) [cytosol] → SKF 104557 (N-Despropyl Ropinirole) [periplasm]. beta-glucuronidase reaction product export SKF 104557  (N-Despropyl Ropinirole), periplasmatic, no gene assigned.
- SKF 104557 (N-Despropyl Ropinirole) [extracellular space] ⇌ SKF 104557 (N-Despropyl Ropinirole) [periplasm]. SKF 104557  (N-Despropyl Ropinirole) diffusion extracellular to periplasm, no gene assigned.
- SKF 96990 Glucuronide [extracellular space] ⇌ SKF 96990 Glucuronide [periplasm]. SKF 96990 Glucuronide diffusion extracellular to periplasm, no gene assigned.
- H+ [periplasm] + SKF 96990 Glucuronide [periplasm] → H+ [cytosol] + SKF 96990 Glucuronide [cytosol]. Glucuronate transport in via proton symport SKF 96990 Glucuronide, periplasmatic, no gene assigned.
- SKF 96990 [cytosol] → SKF 96990 [periplasm]. beta-glucuronidase reaction product export SKF 96990, periplasmatic, no gene assigned.
- SKF 96990 [extracellular space] ⇌ SKF 96990 [periplasm]. SKF 96990 diffusion extracellular to periplasm, no gene assigned.
- SKF 89124 Glucuronide [extracellular space] ⇌ SKF 89124 Glucuronide [periplasm]. SKF 89124 Glucuronide diffusion extracellular to periplasm, no gene assigned.
- H+ [periplasm] + SKF 89124 Glucuronide [periplasm] → H+ [cytosol] + SKF 89124 Glucuronide [cytosol]. Glucuronate transport in via proton symport SKF 89124 Glucuronide, periplasmatic, no gene assigned.
- Hydroxy Ropinirole [cytosol] → Hydroxy Ropinirole [periplasm]. beta-glucuronidase reaction product export Hydroxy Ropinirole, periplasmatic, no gene assigned.
- Hydroxy Ropinirole [extracellular space] ⇌ Hydroxy Ropinirole [periplasm]. Hydroxy Ropinirole diffusion extracellular to periplasm, no gene assigned.
- rosuvastatin-glucuronide [extracellular space] ⇌ rosuvastatin-glucuronide [periplasm]. rosuvastatin-glucuronide diffusion extracellular to periplasm, no gene assigned.
- H+ [periplasm] + rosuvastatin-glucuronide [periplasm] → H+ [cytosol] + rosuvastatin-glucuronide [cytosol]. Glucuronate transport in via proton symport rosuvastatin-glucuronide, periplasmatic, no gene assigned.
- rosuvastatin [cytosol] → rosuvastatin [periplasm]. beta-glucuronidase reaction product export rosuvastatin, periplasmatic, no gene assigned.
- rosuvastatin [extracellular space] ⇌ rosuvastatin [periplasm]. rosuvastatin diffusion extracellular to periplasm, no gene assigned.
- R-6-Hydroxywarfarin Glucuronate [extracellular space] ⇌ R-6-Hydroxywarfarin Glucuronate [periplasm]. R-6-Hydroxywarfarin Glucuronate diffusion extracellular to periplasm, no gene assigned.
- R-6-Hydroxywarfarin Glucuronate [periplasm] + H+ [periplasm] → R-6-Hydroxywarfarin Glucuronate [cytosol] + H+ [cytosol]. Glucuronate transport in via proton symport R-6-Hydroxywarfarin Glucuronate, periplasmatic, no gene assigned.
- R-6-Hydroxywarfarin [cytosol] → R-6-Hydroxywarfarin [periplasm]. beta-glucuronidase reaction product export R-6-Hydroxywarfarin, periplasmatic, no gene assigned.
- R-6-Hydroxywarfarin [extracellular space] ⇌ R-6-Hydroxywarfarin [periplasm]. R-6-Hydroxywarfarin diffusion extracellular to periplasm, no gene assigned.
- R-7-Hydroxy Warfarin Glucuronate [extracellular space] ⇌ R-7-Hydroxy Warfarin Glucuronate [periplasm]. R-7-Hydroxy Warfarin Glucuronate diffusion extracellular to periplasm, no gene assigned.
- R-7-Hydroxy Warfarin Glucuronate [periplasm] + H+ [periplasm] → R-7-Hydroxy Warfarin Glucuronate [cytosol] + H+ [cytosol]. Glucuronate transport in via proton symport R-7-Hydroxy Warfarin Glucuronate, periplasmatic, no gene assigned.
- R-7-Hydroxywarfarin [cytosol] → R-7-Hydroxywarfarin [periplasm]. beta-glucuronidase reaction product export R-7-Hydroxywarfarin, periplasmatic, no gene assigned.
- R-7-Hydroxywarfarin [extracellular space] ⇌ R-7-Hydroxywarfarin [periplasm]. R-7-Hydroxywarfarin diffusion extracellular to periplasm, no gene assigned.
- R-8-Hydroxywarfarin Glucuronate [extracellular space] ⇌ R-8-Hydroxywarfarin Glucuronate [periplasm]. R-8-Hydroxywarfarin Glucuronate diffusion extracellular to periplasm, no gene assigned.
- R-8-Hydroxywarfarin Glucuronate [periplasm] + H+ [periplasm] → R-8-Hydroxywarfarin Glucuronate [cytosol] + H+ [cytosol]. Glucuronate transport in via proton symport R-8-Hydroxywarfarin Glucuronate, periplasmatic, no gene assigned.
- R-8-Hydroxywarfarin [cytosol] → R-8-Hydroxywarfarin [periplasm]. beta-glucuronidase reaction product export R-8-Hydroxywarfarin, periplasmatic, no gene assigned.
- R-8-Hydroxywarfarin [extracellular space] ⇌ R-8-Hydroxywarfarin [periplasm]. R-8-Hydroxywarfarin diffusion extracellular to periplasm, no gene assigned.
- Salicin [extracellular space] ⇌ Salicin [periplasm]. Salicin diffusion extracellular to periplasm, no gene assigned.
- Phosphoenolpyruvate [cytosol] + Salicin [periplasm] → Pyruvate [cytosol] + Salicin 6-phosphate [cytosol]. salicin transport via PEP:Pyr PTS, periplasmatic, no gene assigned.
- D-glucitol [extracellular space] ⇌ D-glucitol [periplasm]. D-glucitol diffusion extracellular to periplasm, no gene assigned.
- Phosphoenolpyruvate [cytosol] + D-glucitol [periplasm] → Pyruvate [cytosol] + D-Sorbitol 6-phosphate [cytosol]. D sorbitol transport via PEPPyr PTS, periplasmatic, no gene assigned.
- Sb-611855 (Intermediate Of M3) [cytosol] → Sb-611855 (Intermediate Of M3) [periplasm]. beta-glucuronidase reaction product export Sb-611855 (Intermediate Of M3), periplasmatic, no gene assigned.
- Sb-611855 (Intermediate Of M3) [extracellular space] ⇌ Sb-611855 (Intermediate Of M3) [periplasm]. Sb-611855 (Intermediate Of M3) diffusion extracellular to periplasm, no gene assigned.
- Sb_Y (Intermediate Of M4) [cytosol] → Sb_Y (Intermediate Of M4) [periplasm]. beta-glucuronidase reaction product export Sb_Y (Intermediate Of M4), periplasmatic, no gene assigned.
- Sb_Y (Intermediate Of M4) [extracellular space] ⇌ Sb_Y (Intermediate Of M4) [periplasm]. Sb_Y (Intermediate Of M4) diffusion extracellular to periplasm, no gene assigned.
- SCH 488128 [extracellular space] ⇌ SCH 488128 [periplasm]. SCH 488128 diffusion extracellular to periplasm, no gene assigned.
- H+ [periplasm] + SCH 488128 [periplasm] → H+ [cytosol] + SCH 488128 [cytosol]. Glucuronate transport in via proton symport SCH 488128, periplasmatic, no gene assigned.

Subsystem: Transport, periplasmatic